Cardiolipin Biosynthesis CL(20:4(5Z,8Z,11Z,14Z)/18:2(9Z,12Z)/22:5(7Z,10Z,13Z,16Z,19Z)/20:4(5Z,8Z,11Z,14Z)) (SMP0079886, PW080902)

Organism: Bos taurus
Category: Metabolic

Summary
Cardiolipin (CL) is an important component of the inner mitochondrial membrane where it constitutes about 20% of the total lipid composition. It is essential for the optimal function of numerous enzymes that are involved in mitochondrial energy metabolism. (Wikipedia) Cardiolipin biosynthesis occurs mainly in the mitochondria, but there also exists an alternative synthesis route for CDP-diacylglycerol that takes place in the endoplasmic reticulum. This second route may supplement this pathway. All membrane-localized enzymes are coloured dark green in the image. First, dihydroxyacetone phosphate (or glycerone phosphate) from glycolysis is used by the cytosolic enzyme glycerol-3-phosphate dehydrogenase [NAD(+)] to synthesize sn-glycerol 3-phosphate. Second, the mitochondrial outer membrane enzyme glycerol-3-phosphate acyltransferase esterifies an acyl-group to the sn-1 position of sn-glycerol 3-phosphate to form 1-acyl-sn-glycerol 3-phosphate (lysophosphatidic acid or LPA). Third, the enzyme 1-acyl-sn-glycerol-3-phosphate acyltransferase converts LPA into phosphatidic acid (PA or 1,2-diacyl-sn-glycerol 3-phosphate) by esterifying an acyl-group to the sn-2 position of the glycerol backbone. PA is then transferred to the inner mitochondrial membrane to continue cardiolipin synthesis. Fourth, magnesium-dependent phosphatidate cytidylyltransferase catalyzes the conversion of PA into CDP-diacylglycerol. Fifth, CDP-diacylglycerol--glycerol-3-phosphate 3-phosphatidyltransferase synthesizes phosphatidylglycerophosphate (PGP). Sixth, phosphatidylglycerophosphatase and protein-tyrosine phosphatase dephosphorylates PGP to form phosphatidylglycerol (PG). Last, cardiolipin synthase catalyzes the synthesis of cardiolipin by transferring a phosphatidyl group from a second CDP-diacylglycerol to PG. It requires a divalent metal cation cofactor.

Reactions and transport
1. NADH + Dihydroxyacetone phosphate + Hydrogen Ion => NAD + Glycerol 3-phosphate; enzyme: Glycerol-3-phosphate dehydrogenase [NAD(+)], cytoplasmic (GPD1)
2. Arachidonyl-CoA + Glycerol 3-phosphate => Coenzyme A + LPA(20:4(5Z,8Z,11Z,14Z)/0:0); enzyme: Dihydroxyacetone phosphate acyltransferase (GNPAT)
3. Linoleoyl-CoA + LPA(20:4(5Z,8Z,11Z,14Z)/0:0) => PA(20:4(5Z,8Z,11Z,14Z)/18:2(9Z,12Z)) + Coenzyme A; enzyme: 1-acyl-sn-glycerol-3-phosphate acyltransferase delta (AGPAT4)
4. Transport: PA(20:4(5Z,8Z,11Z,14Z)/18:2(9Z,12Z)) [Mitochondrial Outer Membrane] => PA(20:4(5Z,8Z,11Z,14Z)/18:2(9Z,12Z)) [Mitochondrial Inner Membrane]
5. PA(20:4(5Z,8Z,11Z,14Z)/18:2(9Z,12Z)) + Cytidine triphosphate => CDP-DG(20:4(5Z,8Z,11Z,14Z)/18:2(9Z,12Z)) + Pyrophosphate; enzyme: Phosphatidate cytidylyltransferase 2 (CDS2); EC 2.7.7.41
6. CDP-DG(20:4(5Z,8Z,11Z,14Z)/18:2(9Z,12Z)) + Glycerol 3-phosphate => Cytidine monophosphate + PGP(20:4(5Z,8Z,11Z,14Z)/18:2(9Z,12Z)); enzyme: CDP-diacylglycerol--glycerol-3-phosphate 3-phosphatidyltransferase, mitochondrial (PGS1); EC 2.7.8.5
7. Water + PGP(20:4(5Z,8Z,11Z,14Z)/18:2(9Z,12Z)) => PG(20:4(5Z,8Z,11Z,14Z)/18:2(9Z,12Z)) + Phosphate; enzyme: Protein tyrosine phosphatase, mitochondrial 1 (PTPMT1)
8. PG(20:4(5Z,8Z,11Z,14Z)/18:2(9Z,12Z)) + CDP-DG(22:5(7Z,10Z,13Z,16Z,19Z)/20:4(5Z,8Z,11Z,14Z)) => Cytidine monophosphate + CL(20:4(5Z,8Z,11Z,14Z)/18:2(9Z,12Z)/22:5(7Z,10Z,13Z,16Z,19Z)/20:4(5Z,8Z,11Z,14Z)); enzyme: CRLS1 protein (CRLS1)

Linked pathways
Glycolysis via Dihydroxyacetone phosphate

Proteins
Glycerol-3-phosphate dehydrogenase [NAD(+)], cytoplasmic (GPD1, Q5EA88); Phosphatidate cytidylyltransferase 2 (CDS2, A0JNC1); Dihydroxyacetone phosphate acyltransferase (GNPAT, A4IF87); CDP-diacylglycerol--glycerol-3-phosphate 3-phosphatidyltransferase, mitochondrial (PGS1, Q2KJ28); CRLS1 protein (CRLS1, A5PJS7); Protein tyrosine phosphatase, mitochondrial 1 (PTPMT1, Q2NKZ7); 1-acyl-sn-glycerol-3-phosphate acyltransferase delta (AGPAT4, Q5E9R2)

Metabolites
Arachidonyl-CoA; CDP-DG(20:4(5Z,8Z,11Z,14Z)/18:2(9Z,12Z)); CDP-DG(22:5(7Z,10Z,13Z,16Z,19Z)/20:4(5Z,8Z,11Z,14Z)); CL(20:4(5Z,8Z,11Z,14Z)/18:2(9Z,12Z)/22:5(7Z,10Z,13Z,16Z,19Z)/20:4(5Z,8Z,11Z,14Z)); Coenzyme A; Cytidine monophosphate; Cytidine triphosphate; Dihydroxyacetone phosphate; Glycerol 3-phosphate; Hydrogen Ion; LPA(20:4(5Z,8Z,11Z,14Z)/0:0); Linoleoyl-CoA; NAD; NADH; PA(20:4(5Z,8Z,11Z,14Z)/18:2(9Z,12Z)); PG(20:4(5Z,8Z,11Z,14Z)/18:2(9Z,12Z)); PGP(20:4(5Z,8Z,11Z,14Z)/18:2(9Z,12Z)); Phosphate; Pyrophosphate; Water